Pathogenic Escherichia coli infection - Escherichia coli W
KEGG pathway ell05130
Organism: Escherichia coli W (Prokaryotes > Bacteria > Enterobacteria > Escherichia)
The steps and any description are KEGG's general ones. This genome's genes are matched to them by orthology.
Class: Human Diseases > Infectious disease: bacterial

Genes:
* gapC (WFL_07550): glyceraldehyde-3-phosphate dehydrogenase [K00134; EC 1.2.1.12]
* gapA (WFL_09560): glyceraldehyde-3-phosphate dehydrogenase A [K00134; EC 1.2.1.12]
* eprI (WFL_15165): type III secretion protein F [K03221]
* eprJ (WFL_15160): type III secretion system protein [K22487]
